Phosphatidylethanolamine Biosynthesis PE(22:4(7Z,10Z,13Z,16Z)/20:4(8Z,11Z,14Z,17Z)) (PW152475)

Organism: Bos taurus
Category: Metabolic
Propagated by homology from PW016612

Reactions among these elements
1. Ethanolamine + Adenosine triphosphate => O-Phosphoethanolamine + Adenosine diphosphate + Hydrogen Ion; catalysed by Choline/ethanolamine kinase
2. Cytidine triphosphate + O-Phosphoethanolamine => Pyrophosphate + CDP-ethanolamine; catalysed by Ethanolamine-phosphate cytidylyltransferase (PCYT2)
3. CDP-ethanolamine + DG(22:4(7Z,10Z,13Z,16Z)/20:4(8Z,11Z,14Z,17Z)/0:0) => Cytidine monophosphate + PE(22:4(7Z,10Z,13Z,16Z)/20:4(8Z,11Z,14Z,17Z)); catalysed by Choline/ethanolaminephosphotransferase
4. PC(22:4(7Z,10Z,13Z,16Z)/20:4(8Z,11Z,14Z,17Z)) + L-Serine => Choline + PS(22:4(7Z,10Z,13Z,16Z)/20:4(8Z,11Z,14Z,17Z)); catalysed by Phosphatidylserine synthase
5. PS(22:4(7Z,10Z,13Z,16Z)/20:4(8Z,11Z,14Z,17Z)) => PE(22:4(7Z,10Z,13Z,16Z)/20:4(8Z,11Z,14Z,17Z)) + Carbon dioxide; catalysed by Phosphatidylserine decarboxylase

Proteins
Ethanolamine-phosphate cytidylyltransferase (PCYT2, Q5EA75)

Metabolites
Adenosine diphosphate; Adenosine triphosphate; Carbon dioxide; CDP-ethanolamine; Choline; Cytidine monophosphate; Cytidine triphosphate; DG(22:4(7Z,10Z,13Z,16Z)/20:4(8Z,11Z,14Z,17Z)/0:0); Ethanolamine; Hydrogen Ion; L-Serine; O-Phosphoethanolamine; PC(22:4(7Z,10Z,13Z,16Z)/20:4(8Z,11Z,14Z,17Z)); PE(22:4(7Z,10Z,13Z,16Z)/20:4(8Z,11Z,14Z,17Z)); Phosphatidylcholine; PS(22:4(7Z,10Z,13Z,16Z)/20:4(8Z,11Z,14Z,17Z)); Pyrophosphate

Summary
Phosphatidylethanolamines (PE) are a class of phospholipids that incorporate a phosphoric acid headgroup into a diacylglycerol backbone. They are the second most abundant phospholipid in eukaryotic cell membranes, and contrary to phosphatidylcholine, it is concentrated with phosphatidylserine in the cell membrane's inner leaflet. In Homo sapiens, there exist two phosphatidylethanolamine biosynthesis pathways. In the visualization, all enzymes that are dark green in colour are membrane-localized. The first pathway synthesizes phosphatidylethanolamine from ethanolamine via the Kennedy pathway. First, the cytosol-localized enzyme choline/ethanolamine kinase catalyzes the conversion of choline into phosphocholine. Second, choline-phosphate cytidylyltransferase, localized to the endoplasmic reticulum membrane, catalyzes the conversion of phosphocholine to CDP-choline. Last, choline/ethanolaminephosphotransferase catalyzes phosphatidylcholine biosynthesis from CDP-choline. It requires either magnesium or manganese ions as cofactors. Phosphatidylethanolamine is also synthesized from phosphatidylserine at the mitochondrial inner membrane by phosphatidylserine decarboxylase. Phosphatidylserine, itself, is synthesized using a base-exchange reaction with phosphatidylcholine. This reaction is catalyzed by phosphatidylserine synthase which is located in the endoplasmic reticulum membrane.